Ribosome - Neisseria meningitidis M04-240196 (serogroup B)
KEGG pathway nmq03010
Organism: Neisseria meningitidis M04-240196 (serogroup B) (Prokaryotes > Bacteria > Betaproteobacteria > Neisseria)
Genes are placed on KEGG's reference pathway by orthology. The organism may not use every step.
Class: Genetic Information Processing > Translation

Genes:
- rpsA (NMBM04240196_0901): ribosomal protein S1 [K02945]
- rpsB (NMBM04240196_2043): ribosomal protein S2 [K02967]
- rpsC (NMBM04240196_0155): ribosomal protein S3 [K02982]
- rpsD (NMBM04240196_0174): ribosomal protein S4 [K02986]
- rpsE (NMBM04240196_0166): ribosomal protein S5 [K02988]
- rpsF (NMBM04240196_0880): ribosomal protein S6 [K02990]
- rpsG (NMBM04240196_0144): ribosomal protein S7 [K02992]
- rpsH (NMBM04240196_0163): ribosomal protein S8 [K02994]
- rpsI (NMBM04240196_1998): ribosomal protein S9 [K02996]
- rpsJ (NMBM04240196_0147): ribosomal protein S10 [K02946]
- rpsK (NMBM04240196_0173): ribosomal protein S11 [K02948]
- rpsL (NMBM04240196_0143): ribosomal protein S12 [K02950]
- rpsM (NMBM04240196_0172): ribosomal protein S13p/S18e [K02952]
- rpsN (NMBM04240196_0162): ribosomal protein S14p/S29e [K02954]
- rpsO (NMBM04240196_1556): ribosomal protein S15 [K02956]
- rpsP (NMBM04240196_1573): ribosomal protein S16 [K02959]
- rpsQ (NMBM04240196_0158): ribosomal protein S17 [K02961]
- rpsR (NMBM04240196_0882): ribosomal protein S18 [K02963]
- rpsS (NMBM04240196_0153): ribosomal protein S19 [K02965]
- rpsT (NMBM04240196_0470): ribosomal protein S20 [K02968]
- rpsU (NMBM04240196_1886): ribosomal protein S21 [K02970]
- rplA (NMBM04240196_0135): ribosomal protein L1 [K02863]
- rplB (NMBM04240196_0152): ribosomal protein L2 [K02886]
- rplC (NMBM04240196_0149): ribosomal protein L3 [K02906]
- rplD (NMBM04240196_0150): ribosomal protein L4 [K02926]
- rplE (NMBM04240196_0161): ribosomal protein L5 [K02931]
- rplF (NMBM04240196_0164): ribosomal protein L6 [K02933]
- rplL (NMBM04240196_0137): ribosomal protein L7/L12 [K02935]
- rplI (NMBM04240196_0883): ribosomal protein L9 [K02939]
- rplJ (NMBM04240196_0136): ribosomal protein L10 [K02864]
- rplK (NMBM04240196_0134): ribosomal protein L11 [K02867]
- rplM (NMBM04240196_1999): ribosomal protein L13 [K02871]
- rplN (NMBM04240196_0159): ribosomal protein L14 [K02874]
- rplO (NMBM04240196_0168): ribosomal protein L15 [K02876]
- rplP (NMBM04240196_0156): ribosomal protein L16 [K02878]
- rplQ (NMBM04240196_0176): ribosomal protein L17 [K02879]
- rplR (NMBM04240196_0165): ribosomal protein L18 [K02881]
- rplS (NMBM04240196_1576): ribosomal protein L19 [K02884]
- rplT (NMBM04240196_1443): ribosomal protein L20 [K02887]
- rplU (NMBM04240196_0333): ribosomal protein L21 [K02888]
- rplV (NMBM04240196_0154): ribosomal protein L22 [K02890]
- rplW (NMBM04240196_0151): ribosomal protein L23 [K02892]
- rplX (NMBM04240196_0160): ribosomal protein L24 [K02895]
- NMBM04240196_1285: ribosomal protein L25, Ctc-form [K02897]
- rpmA (NMBM04240196_0332): ribosomal protein L27 [K02899]
- rpmB (NMBM04240196_0329): ribosomal protein L28 [K02902]
- rpmC (NMBM04240196_0157): ribosomal protein L29 [K02904]
- rpmD (NMBM04240196_0167): ribosomal protein L30 [K02907]
- NMBM04240196_1892: ribosomal protein L31 [K02909]
- NMBM04240196_1218: ribosomal protein L31 [K02909]
- rpmF (NMBM04240196_1846): ribosomal protein L32 [K02911]
- rpmG (NMBM04240196_0330): ribosomal protein L33 [K02913]
- rpmH (NMBM04240196_1839): ribosomal protein L34 [K02914]
- rpmI (NMBM04240196_1444): ribosomal protein L35 [K02916]
- rpmJ (NMBM04240196_1219): ribosomal protein L36 [K02919]
- NMBM04240196_0171: hypothetical protein [K02919]
- NMBM04240196_0060: 16S ribosomal RNA [K01977]
- NMBM04240196_0304: 16S ribosomal RNA [K01977]
- NMBM04240196_1959: 16S ribosomal RNA [K01977]
- NMBM04240196_0574: 16S ribosomal RNA [K01977]
- NMBM04240196_0063: 23S ribosomal RNA [K01980]
- NMBM04240196_0307: 23S ribosomal RNA [K01980]
- NMBM04240196_1956: 23S ribosomal RNA [K01980]
- NMBM04240196_0577: 23S ribosomal RNA [K01980]
- NMBM04240196_0064: 5S ribosomal RNA [K01985]
- NMBM04240196_1955: 5S ribosomal RNA [K01985]
- NMBM04240196_0308: 5S ribosomal RNA [K01985]
- NMBM04240196_0578: 5S ribosomal RNA [K01985]
